AGORA2 Bacillus cereus HuA2 1: Citric acid cycle
Organism: Bacillus cereus HuA2 1
25 reactions and 32 genes.

reaction | equation | compartment | EC | gene rule | PMID
ACONTa: aconitase (half-reaction A, Citrate hydro-lyase) | Citrate <-> cis-Aconitate + H2O | cytosol | 4.2.1.3 | IG3_RS15360 and (WP_002137711.1 or IG3_RS15360) | -
ACONTb: aconitase (half-reaction B, Isocitrate hydro-lyase) | cis-Aconitate + H2O <-> Isocitrate | cytosol | 4.2.1.3 | IG3_RS15360 and (WP_002137711.1 or IG3_RS15360) | -
ICDHxi: isocitrate dehydrogenase NAD irreversible | Isocitrate + NAD+ -> 2-Oxoglutarate + CO2 + NADH | cytosol | - | - | -
OOR2r: 2-oxoglutarate synthase (rev) | CO2 + Reduced ferredoxin + Succinyl-CoA <-> 2-Oxoglutarate + CoA + Oxidized ferredoxin + H+ | cytosol | 1.2.7.3 | 1053201.3.3378_15.peg or 1053201.3.3379_14.peg | -
r0163c: 2-oxoglutarate dehydrogenase | 2-Oxoglutarate + H+ + Thiamine diphosphate -> 3-Carboxy-1-hydroxypropyl-ThPP + CO2 | cytosol | 1.2.4.2 | 1053201.3.693_12.peg or 1053201.3.694_11.peg | -
3CARLPDH: 3-Carboxy-1-hydroxypropyl-ThPP:lipoamide | 3-Carboxy-1-hydroxypropyl-ThPP + lipoamide <-> S-Succinyldihydrolipoamide + Thiamine diphosphate | cytosol | 1.2.4.2 | 1053201.3.693_12.peg or 1053201.3.694_11.peg | -
ICDHy: Isocitrate Dehydrogenase (NADP) | Isocitrate + NADP+ -> 2-Oxoglutarate + CO2 + NADPH | cytosol | 1.1.1.42 | 1053201.3.4277_7.peg | -
ICL: Isocitrate lyase | Isocitrate -> glyoxylate + Succinate | cytosol | 4.1.3.1 | 1053201.3.3001_41.peg or 1053201.3.556_41.peg | -
SUCD1i: succinate dehydrogenase | FAD + Succinate -> FADH2 + Fumarate | cytosol | - | IG3_RS20305 and (IG3_RS20315 or WP_002015286.1) and (WP_002138516.1 or IG3_RS20310) | -
FRD7: fumarate reductase | Fumarate + Ubiquinol-8 -> Ubiquinone-8 + Succinate | cytosol | 1.3.99.1 | - | -
SUCDi: succinate dehydrogenase (irreversible) | Ubiquinone-8 + Succinate -> Fumarate + Ubiquinol-8 | cytosol | 1.3.5.2 | 1053201.3.4200_28.peg or 1053201.3.4201_27.peg or 1053201.3.4202_32.peg | -
FUM: Fumarase | Fumarate + H2O <-> L-malate | cytosol | 4.2.1.2 | 1053201.3.1173_36.peg or 1053201.3.5830_34.peg | -
MALFADOi: (S)-Malate:FAD oxidoreductase, irreversible | FAD + L-malate -> FADH2 + Oxaloacetate | cytosol | - | WP_002136966.1 or IG3_RS12325 | -
MDH: Malate Dehydrogenase | L-malate + NAD+ <-> H+ + NADH + Oxaloacetate | cytosol | 1.1.1.299, 1.1.1.37 | 1053201.3.4276_38.peg | -
OAACLi: ITP oxaloacetate carboxy lyase adding ITP phosphoenolpyruvate forming, irreversible | ITP(3-) + Oxaloacetate -> CO2 + IDP(3-) + Phosphoenolpyruvate | cytosol | - | WP_002137953.1 or IG3_RS16815 | -
OAASr: Oxaloacetate synthase, reversible | Citrate + CoA + H+ <-> Acetyl-CoA + H2O + Oxaloacetate | cytosol | 2.3.3.1, 2.3.3.3, 4.1.3.7 | 1053201.3.4278.peg | -
PPCK: phosphoenolpyruvate carboxykinase | ATP + Oxaloacetate -> ADP + CO2 + Phosphoenolpyruvate | cytosol | 4.1.1.49 | IG3_RS21565 | -
MDH2: Malate dehydrogenase (ubiquinone 8 as acceptor) | L-malate + Ubiquinone-8 -> Oxaloacetate + Ubiquinol-8 | cytosol | 1.1.5.4 | 1053201.3.2540_40.peg | -
MDH3: Malate dehydrogenase (menaquinone 8 as acceptor) | L-malate + Menaquinone 8 -> Menaquinol 8 + Oxaloacetate | cytosol | 1.1.5.4 | 1053201.3.2540_40.peg | -
ME1: malic enzyme (NAD) | L-malate + NAD+ -> CO2 + NADH + Pyruvate | cytosol | 1.1.1.38 | WP_002135522.1 or IG3_RS05955 | -
SUCDimq: succinate dehydrogenase (irreversible) (menaquinone8) | Menaquinone 8 + Succinate -> Fumarate + Menaquinol 8 | cytosol | - | 1053201.3.4200_28.peg or 1053201.3.4201_27.peg or 1053201.3.4202_32.peg | -
SUCOAS: succinyl-CoA synthetase (ADP-forming) | ATP + CoA + Succinate <-> ADP + phosphate + Succinyl-CoA | cytosol | 6.2.1.5 | 1053201.3.3441_20.peg or 1053201.3.3442_21.peg or 1053201.3.4425_20.peg | -
r0556ci: succinyl-CoA:enzyme N6-(dihydrolipoyl)lysine S-succinyltransferase, irreversible | dihydrolipoamide + Succinyl-CoA -> S-Succinyldihydrolipoamide + CoA | cytosol | - | 1053201.3.693_12.peg or 1053201.3.694_11.peg | -
CITL: Citrate Lyase | Citrate -> Acetate + Oxaloacetate | cytosol | 4.1.3.6 | - | -
SUCD4: succinate dehyrdogenase | FADH2 + Ubiquinone-8 <-> FAD + Ubiquinol-8 | cytosol | 1.3.99.1 | (IG3_RS20305 and (WP_002138516.1 or IG3_RS20310)) or (WP_002015286.1 or IG3_RS20315) | -

Genes: 1053201.3.693_12.peg, 1053201.3.694_11.peg, IG3_RS15360, WP_002137711.1, 1053201.3.1173_36.peg, 1053201.3.5830_34.peg, 1053201.3.4277_7.peg, 1053201.3.3001_41.peg, 1053201.3.556_41.peg, WP_002136966.1, IG3_RS12325, 1053201.3.4276_38.peg, 1053201.3.2540_40.peg, WP_002135522.1, IG3_RS05955, WP_002137953.1, IG3_RS16815, 1053201.3.4278.peg, 1053201.3.3378_15.peg, 1053201.3.3379_14.peg, IG3_RS21565, IG3_RS20305, IG3_RS20315, WP_002015286.1, WP_002138516.1, IG3_RS20310, 1053201.3.4200_28.peg, 1053201.3.4201_27.peg, 1053201.3.4202_32.peg, 1053201.3.3441_20.peg, 1053201.3.3442_21.peg, 1053201.3.4425_20.peg